Tryptophan metabolism in Acinetobacter guillouiae CIP 63 46
Subsystem of AGORA2 Acinetobacter guillouiae CIP 63 46, a genome-scale metabolic model of Acinetobacter guillouiae CIP 63 46, version 2.01. It holds 10 reactions and 19 genes.

1. Acetyl Coenzyme A C-Acetyltransferase, EC 2.3.1.9
   2 Acetyl-CoA ⇌ Acetoacetyl-CoA + CoA  (cytosol)
   Genes: (F981_RS18125 or F981_RS05910 or F981_RS08230 or F981_RS01980 or F981_RS15190 or F981_RS10790 or F981_RS03430) or (F981_RS01980 or F981_RS19730 or F981_RS15190 or F981_RS12750 or F981_RS11185 or F981_RS08230 or F981_RS10895 or F981_RS18125 or F981_RS05910 or F981_RS03430 or F981_RS10790)

2. anthranilate synthase, EC 4.1.3.27
   chorismate + L-glutamine → anthranilate + L-glutamate + H+ + Pyruvate  (cytosol)
   Genes: F981_RS03585 and F981_RS19135

3. anthranilate phosphoribosyltransferase, EC 2.4.2.18
   anthranilate + 5-Phospho-alpha-D-ribose 1-diphosphate → Diphosphate + N-(5-Phospho-D-ribosyl)anthranilate  (cytosol)
   Genes: F981_RS19140

4. phosphoribosylanthranilate isomerase, EC 5.3.1.24
   N-(5-Phospho-D-ribosyl)anthranilate ⇌ 1-(2-Carboxyphenylamino)-1-deoxy-D-ribulose 5-phosphate  (cytosol)
   Genes: F981_RS22130

5. indole-3-glycerol-phosphate synthase, EC 4.1.1.48
   1-(2-Carboxyphenylamino)-1-deoxy-D-ribulose 5-phosphate + H+ → C-(3-Indolyl)-glycerol 3-phosphate + CO2 + H2O  (cytosol)
   Genes: F981_RS19145

6. tryptophan synthase (indoleglycerol phosphate), EC 4.2.1.20
   C-(3-Indolyl)-glycerol 3-phosphate + L-serine → Glyceraldehyde 3-phosphate + H2O + L-tryptophan  (cytosol)
   Genes: F981_RS22135 and F981_RS18085

7. (1S,2R)-1-C-(indol-3-yl)glycerol 3-phosphate, EC 4.2.1.20
   C-(3-Indolyl)-glycerol 3-phosphate ⇌ Glyceraldehyde 3-phosphate + Indole  (cytosol)
   Genes: F981_RS18085 and F981_RS22135

8. tryptophan synthase (indole), EC 4.2.1.122, 4.2.1.20
   Indole + L-serine → H2O + L-tryptophan  (cytosol)
   Genes: F981_RS18085 and F981_RS22135

9. anthranilate synthase 2, EC 4.1.3.27
   chorismate + Ammonium → anthranilate + H2O + H+ + Pyruvate  (cytosol)
   Genes: F981_RS03585 and F981_RS19135

10. 3-Hydroxy-L-Kynurenine Hydrolase, EC 3.7.1.3
   H2O + 3-hydroxy-L-kynurenine → 3-hydroxyanthranilate + L-alanine  (cytosol)
   Genes: F981_RS11365

Genes: F981_RS18125, F981_RS05910, F981_RS08230, F981_RS01980, F981_RS15190, F981_RS10790, F981_RS03430, F981_RS19730, F981_RS12750, F981_RS11185, F981_RS10895, F981_RS19140, F981_RS03585, F981_RS19135, F981_RS11365, F981_RS19145, F981_RS22130, F981_RS22135, F981_RS18085